One subsystem of Model Exported from COBRA Toolbox (ZenglerLab/Thauera), a genome-scale metabolic model of an organism or community that the file does not name: 337 reactions and 128 genes (part 2 of 3).

reaction | equation | compartment | EC | gene rule | PMID
Sn-glycerol-3-phosphoserine transport via ABC system (periplasm) | ATP [unknownCompartment1] + H2O [unknownCompartment1] + Glycerophosphoserine [periplasm] -> H+ [unknownCompartment1] + Glycerophosphoserine [unknownCompartment1] + ADP [unknownCompartment1] + Phosphate [unknownCompartment1] | several | - | TMZ1T_RS00345 or TMZ1T_RS00770 or TMZ1T_RS01815 or TMZ1T_RS02040 or TMZ1T_RS02605 or TMZ1T_RS02910 or TMZ1T_RS03020 or TMZ1T_RS04340 or TMZ1T_RS04410 | -
2-Acyl-sn-glycero-3-phosphatidate (n-C12:0) transporter via facilitated diffusion (periplasm) | 2-dodecanoyl-sn-glycerol 3-phosphate [periplasm] -> 2-dodecanoyl-sn-glycerol 3-phosphate [unknownCompartment1] | several | - | TMZ1T_RS11150 | -
2-Acyl-sn-glycero-3-phosphoglycerol (n-C18:0) transporter via facilitated diffusion (periplasm) | 2-Acyl-sn-glycero-3-phosphoglycerol (n-C18:0) [periplasm] -> 2-Acyl-sn-glycero-3-phosphoglycerol (n-C18:0) [unknownCompartment1] | several | - | - | -
D-alanyl-D-alanine (DalaDala) transport via ABC system (periplasm) | D-Alanyl-D-alanine [periplasm] + ATP [unknownCompartment1] + H2O [unknownCompartment1] -> H+ [unknownCompartment1] + ADP [unknownCompartment1] + Phosphate [unknownCompartment1] + D-Alanyl-D-alanine [unknownCompartment1] | several | - | TMZ1T_RS17175 and TMZ1T_RS17170 and TMZ1T_RS17165 and TMZ1T_RS17160 and TMZ1T_RS17155 | -
Hexanoate transport via proton symport, reversible (periplasm) | H+ [periplasm] + Hexanoate (n-C6:0) [periplasm] <-> H+ [unknownCompartment1] + Hexanoate (n-C6:0) [unknownCompartment1] | several | - | - | -
Sn-glycerol-3-phosphoethanolamine transport via ABC system (periplasm) | Sn-Glycero-3-phosphoethanolamine [periplasm] + ATP [unknownCompartment1] + H2O [unknownCompartment1] -> H+ [unknownCompartment1] + ADP [unknownCompartment1] + Phosphate [unknownCompartment1] + Sn-Glycero-3-phosphoethanolamine [unknownCompartment1] | several | - | TMZ1T_RS00345 or TMZ1T_RS00770 or TMZ1T_RS01815 or TMZ1T_RS02040 or TMZ1T_RS02605 or TMZ1T_RS02910 or TMZ1T_RS03020 or TMZ1T_RS04340 or TMZ1T_RS04410 or TMZ1T_RS04990 | -
Sn-glycerol-3-phosphocholine transport via ABC system (periplasm) | ATP [unknownCompartment1] + Sn-Glycero-3-phosphocholine [periplasm] + H2O [unknownCompartment1] -> H+ [unknownCompartment1] + Sn-Glycero-3-phosphocholine [unknownCompartment1] + ADP [unknownCompartment1] + Phosphate [unknownCompartment1] | several | - | TMZ1T_RS00345 or TMZ1T_RS00770 or TMZ1T_RS01815 or TMZ1T_RS02040 or TMZ1T_RS02605 or TMZ1T_RS02910 or TMZ1T_RS03020 or TMZ1T_RS04340 or TMZ1T_RS04410 or TMZ1T_RS04990 | -
2-Acyl-sn-glycero-3-phosphoglycerol (n-C14:0) transporter via facilitated diffusion (periplasm) | 2-Acyl-sn-glycero-3-phosphoglycerol (n-C14:0) [periplasm] -> 2-Acyl-sn-glycero-3-phosphoglycerol (n-C14:0) [unknownCompartment1] | several | - | TMZ1T_RS11150 | -
2-Acyl-sn-glycero-3-phosphoglycerol (n-C16:0) transporter via facilitated diffusion (periplasm) | 2-Acyl-sn-glycero-3-phosphoglycerol (n-C16:0) [periplasm] -> 2-Acyl-sn-glycero-3-phosphoglycerol (n-C16:0) [unknownCompartment1] | several | - | TMZ1T_RS11150 | -
2-Acyl-sn-glycero-3-phosphoglycerol (n-C14:1) transporter via facilitated diffusion (periplasm) | 2-Acyl-sn-glycero-3-phosphoglycerol (n-C14:1) [periplasm] -> 2-Acyl-sn-glycero-3-phosphoglycerol (n-C14:1) [unknownCompartment1] | several | - | TMZ1T_RS11150 | -
2-Acyl-sn-glycero-3-phosphoglycerol (n-C16:1) transporter via facilitated diffusion (periplasm) | 2-Acyl-sn-glycero-3-phosphoglycerol (n-C16:1) [periplasm] -> 2-Acyl-sn-glycero-3-phosphoglycerol (n-C16:1) [unknownCompartment1] | several | - | TMZ1T_RS11150 | -
2-Acyl-sn-glycero-3-phosphoglycerol (n-C18:1) transporter via facilitated diffusion (periplasm) | 2-Acyl-sn-glycero-3-phosphoglycerol (n-C18:1) [periplasm] -> 2-Acyl-sn-glycero-3-phosphoglycerol (n-C18:1) [unknownCompartment1] | several | - | - | -
Phosphatidylglycerol transport via ABC system (n-C16:1, periplasm) | Phosphatidylglycerol (dihexadec-9-enoyl, n-C16:1) [unknownCompartment1] + ATP [unknownCompartment1] + H2O [unknownCompartment1] -> H+ [unknownCompartment1] + ADP [unknownCompartment1] + Phosphate [unknownCompartment1] + Phosphatidylglycerol (dihexadec-9-enoyl, n-C16:1) [periplasm] | several | - | TMZ1T_RS03915 or TMZ1T_RS00345 | -
Phosphatidylglycerophosphate transport via ABC system (n-C12:0, periplasm) | ATP [unknownCompartment1] + H2O [unknownCompartment1] + Phosphatidylglycerophosphate (didodecanoyl, n-C12:0) [unknownCompartment1] -> H+ [unknownCompartment1] + ADP [unknownCompartment1] + Phosphate [unknownCompartment1] + Phosphatidylglycerophosphate (didodecanoyl, n-C12:0) [periplasm] | several | - | TMZ1T_RS18470 or TMZ1T_RS03915 or TMZ1T_RS00345 | -
Phosphatidylglycerophosphate transport via ABC system (n-C16:1, periplasm) | ATP [unknownCompartment1] + Phosphatidylglycerophosphate (dihexadec-9-enoyl, n-C16:1) [unknownCompartment1] + H2O [unknownCompartment1] -> H+ [unknownCompartment1] + ADP [unknownCompartment1] + Phosphate [unknownCompartment1] + Phosphatidylglycerophosphate (dihexadec-9-enoyl, n-C16:1) [periplasm] | several | - | TMZ1T_RS18470 or TMZ1T_RS03915 or TMZ1T_RS00345 | -
Phosphatidylglycerophosphate transport via ABC system (n-C18:1, periplasm) | ATP [unknownCompartment1] + H2O [unknownCompartment1] + Phosphatidylglycerophosphate (dioctadec-11-enoyl, n-C18:1) [unknownCompartment1] -> H+ [unknownCompartment1] + ADP [unknownCompartment1] + Phosphate [unknownCompartment1] + Phosphatidylglycerophosphate (dioctadec-11-enoyl, n-C18:1) [periplasm] | several | - | TMZ1T_RS18470 or TMZ1T_RS03915 or TMZ1T_RS00345 | -
Phosphatidate transport via ABC system (n-C12:0, periplasm) | ATP [unknownCompartment1] + H2O [unknownCompartment1] + 1,2-didodecanoyl-sn-glycerol 3-phosphate [unknownCompartment1] -> H+ [unknownCompartment1] + ADP [unknownCompartment1] + Phosphate [unknownCompartment1] + 1,2-didodecanoyl-sn-glycerol 3-phosphate [periplasm] | several | - | TMZ1T_RS03915 or TMZ1T_RS00345 | -
Phosphatidate transport via ABC system (n-C16:0, periplasm) | 1,2-dihexadecanoyl-sn-glycerol 3-phosphate [unknownCompartment1] + ATP [unknownCompartment1] + H2O [unknownCompartment1] -> H+ [unknownCompartment1] + ADP [unknownCompartment1] + Phosphate [unknownCompartment1] + 1,2-dihexadecanoyl-sn-glycerol 3-phosphate [periplasm] | several | - | TMZ1T_RS03915 or TMZ1T_RS00345 | -
Phosphatidate transport via ABC system (n-C18:1, periplasm) | 1,2-dioctadec-11-enoyl-sn-glycerol 3-phosphate [unknownCompartment1] + ATP [unknownCompartment1] + H2O [unknownCompartment1] -> H+ [unknownCompartment1] + ADP [unknownCompartment1] + Phosphate [unknownCompartment1] + 1,2-dioctadec-11-enoyl-sn-glycerol 3-phosphate [periplasm] | several | - | TMZ1T_RS03915 or TMZ1T_RS00345 | -
Phosphatidylglycerol transport via ABC system (n-C16:0, periplasm) | ATP [unknownCompartment1] + Phosphatidylglycerol (dihexadecanoyl, n-C16:0) [unknownCompartment1] + H2O [unknownCompartment1] -> H+ [unknownCompartment1] + ADP [unknownCompartment1] + Phosphate [unknownCompartment1] + Phosphatidylglycerol (dihexadecanoyl, n-C16:0) [periplasm] | several | - | TMZ1T_RS03915 or TMZ1T_RS00345 | -
Phosphatidylglycerophosphate transport via ABC system (n-C14:0, periplasm) | ATP [unknownCompartment1] + Phosphatidylglycerophosphate (ditetradecanoyl, n-C14:0) [unknownCompartment1] + H2O [unknownCompartment1] -> H+ [unknownCompartment1] + ADP [unknownCompartment1] + Phosphate [unknownCompartment1] + Phosphatidylglycerophosphate (ditetradecanoyl, n-C14:0) [periplasm] | several | - | TMZ1T_RS03915 or TMZ1T_RS00345 | -
D-glucosamine transport via PEP:Pyr PTS (periplasm) | Phosphoenolpyruvate [unknownCompartment1] + D-Glucosamine [periplasm] -> D-Glucosamine 6-phosphate [unknownCompartment1] + Pyruvate [unknownCompartment1] | several | - | TMZ1T_RS02260 and TMZ1T_RS02270 | -
D-lactate transport via proton symport (periplasm) | H+ [periplasm] + D-Lactate [periplasm] <-> H+ [unknownCompartment1] + D-Lactate [unknownCompartment1] | several | - | - | -
(S)-Propane-1,2-diol facilitated transport (periplasm) | (S)-Propane-1,2-diol [periplasm] <-> (S)-Propane-1,2-diol [unknownCompartment1] | several | - | - | -
Hydrogen transport diffusion (periplasm) | Hydrogen [periplasm] <-> Hydrogen [unknownCompartment1] | several | - | - | -
KDO(2)-lipid IV A transport via ABC system (periplasm) | ATP [unknownCompartment1] + H2O [unknownCompartment1] + KDO(2)-lipid IV(A) [unknownCompartment1] -> H+ [unknownCompartment1] + ADP [unknownCompartment1] + Phosphate [unknownCompartment1] + KDO(2)-lipid IV(A) [periplasm] | several | - | TMZ1T_RS03915 or TMZ1T_RS00345 | -
Fructose-6-phosphate transport via phosphate antiport (periplasm) | 2 Phosphate [unknownCompartment1] + D-Fructose 6-phosphate [periplasm] -> D-Fructose 6-phosphate [unknownCompartment1] + 2 Phosphate [periplasm] | several | - | - | -
Propanal transport via channel (periplasm) | Propanal [unknownCompartment1] <-> Propanal [periplasm] | several | - | TMZ1T_RS14410 or TMZ1T_RS11270 or TMZ1T_RS06330 | -
Phosphatidylethanolamine transport via ABC system (n-C14:1, periplasm) | ATP [unknownCompartment1] + Phosphatidylethanolamine (ditetradec-7-enoyl, n-C14:1) [unknownCompartment1] + H2O [unknownCompartment1] -> H+ [unknownCompartment1] + ADP [unknownCompartment1] + Phosphate [unknownCompartment1] + Phosphatidylethanolamine (ditetradec-7-enoyl, n-C14:1) [periplasm] | several | - | TMZ1T_RS03915 or TMZ1T_RS00345 | -
Phosphatidylethanolamine transport via ABC system (n-C16:0, periplasm) | ATP [unknownCompartment1] + Phosphatidylethanolamine (dihexadecanoyl, n-C16:0) [unknownCompartment1] + H2O [unknownCompartment1] -> H+ [unknownCompartment1] + ADP [unknownCompartment1] + Phosphate [unknownCompartment1] + Phosphatidylethanolamine (dihexadecanoyl, n-C16:0) [periplasm] | several | - | TMZ1T_RS18470 or TMZ1T_RS03915 or TMZ1T_RS00345 | -
Phosphatidylethanolamine transport via ABC system (n-C16:1, periplasm) | ATP [unknownCompartment1] + H2O [unknownCompartment1] + Phosphatidylethanolamine (dihexadec-9enoyl, n-C16:1) [unknownCompartment1] -> H+ [unknownCompartment1] + ADP [unknownCompartment1] + Phosphate [unknownCompartment1] + Phosphatidylethanolamine (dihexadec-9enoyl, n-C16:1) [periplasm] | several | - | TMZ1T_RS18470 or TMZ1T_RS03915 or TMZ1T_RS00345 | -
Phosphatidylglycerol transport via ABC system (n-C14:0, periplasm) | ATP [unknownCompartment1] + H2O [unknownCompartment1] + Phosphatidylglycerol (ditetradecanoyl, n-C14:0) [unknownCompartment1] -> H+ [unknownCompartment1] + ADP [unknownCompartment1] + Phosphate [unknownCompartment1] + Phosphatidylglycerol (ditetradecanoyl, n-C14:0) [periplasm] | several | - | TMZ1T_RS03915 or TMZ1T_RS00345 | -
Phosphatidylglycerol transport via ABC system (n-C14:1, periplasm) | ATP [unknownCompartment1] + H2O [unknownCompartment1] + Phosphatidylglycerol (ditetradec-7-enoyl, n-C14:1) [unknownCompartment1] -> H+ [unknownCompartment1] + Phosphatidylglycerol (ditetradec-7-enoyl, n-C14:1) [periplasm] + ADP [unknownCompartment1] + Phosphate [unknownCompartment1] | several | - | TMZ1T_RS03915 or TMZ1T_RS00345 | -
Phosphatidylglycerol transport via ABC system (n-C18:0, periplasm) | ATP [unknownCompartment1] + Phosphatidylglycerol (dioctadecanoyl, n-C18:0) [unknownCompartment1] + H2O [unknownCompartment1] -> H+ [unknownCompartment1] + ADP [unknownCompartment1] + Phosphate [unknownCompartment1] + Phosphatidylglycerol (dioctadecanoyl, n-C18:0) [periplasm] | several | - | TMZ1T_RS03915 or TMZ1T_RS00345 | -
Phosphatidylglycerol transport via ABC system (n-C18:1, periplasm) | ATP [unknownCompartment1] + H2O [unknownCompartment1] + Phosphatidylglycerol (dioctadec-11-enoyl, n-C18:1) [unknownCompartment1] -> H+ [unknownCompartment1] + ADP [unknownCompartment1] + Phosphate [unknownCompartment1] + Phosphatidylglycerol (dioctadec-11-enoyl, n-C18:1) [periplasm] | several | - | TMZ1T_RS03915 or TMZ1T_RS00345 | -
Phosphatidylglycerophosphate transport via ABC system (n-C14:1, periplasm) | Phosphatidylglycerophosphate (ditetradec-7-enoyl, n-C14:1) [unknownCompartment1] + ATP [unknownCompartment1] + H2O [unknownCompartment1] -> H+ [unknownCompartment1] + ADP [unknownCompartment1] + Phosphate [unknownCompartment1] + Phosphatidylglycerophosphate (ditetradec-7-enoyl, n-C14:1) [periplasm] | several | - | TMZ1T_RS03915 or TMZ1T_RS00345 | -
Phosphatidylglycerophosphate transport via ABC system (n-C16:0, periplasm) | ATP [unknownCompartment1] + Phosphatidylglycerophosphate (dihexadecanoyl, n-C16:0) [unknownCompartment1] + H2O [unknownCompartment1] -> H+ [unknownCompartment1] + Phosphatidylglycerophosphate (dihexadecanoyl, n-C16:0) [periplasm] + ADP [unknownCompartment1] + Phosphate [unknownCompartment1] | several | - | TMZ1T_RS18470 or TMZ1T_RS03915 or TMZ1T_RS00345 | -
Phosphatidylglycerophosphate transport via ABC system (n-C18:0, periplasm) | ATP [unknownCompartment1] + H2O [unknownCompartment1] + Phosphatidylglycerophosphate (dioctadecanoyl, n-C18:0) [unknownCompartment1] -> H+ [unknownCompartment1] + ADP [unknownCompartment1] + Phosphate [unknownCompartment1] + Phosphatidylglycerophosphate (dioctadecanoyl, n-C18:0) [periplasm] | several | - | TMZ1T_RS18470 or TMZ1T_RS03915 or TMZ1T_RS00345 | -
Phosphatidate transport via ABC system (n-C14:0, periplasm) | 1,2-ditetradecanoyl-sn-glycerol 3-phosphate [unknownCompartment1] + ATP [unknownCompartment1] + H2O [unknownCompartment1] -> H+ [unknownCompartment1] + ADP [unknownCompartment1] + Phosphate [unknownCompartment1] + 1,2-ditetradecanoyl-sn-glycerol 3-phosphate [periplasm] | several | - | TMZ1T_RS03915 or TMZ1T_RS00345 | -
Phosphatidylglycerol transport via ABC system (n-C12:0, periplasm) | Phosphatidylglycerol (didodecanoyl, n-C12:0) [unknownCompartment1] + ATP [unknownCompartment1] + H2O [unknownCompartment1] -> H+ [unknownCompartment1] + ADP [unknownCompartment1] + Phosphate [unknownCompartment1] + Phosphatidylglycerol (didodecanoyl, n-C12:0) [periplasm] | several | - | TMZ1T_RS03915 or TMZ1T_RS00345 | -
Phosphatidylethanolamine transport via ABC system (n-C14:0, periplasm) | ATP [unknownCompartment1] + H2O [unknownCompartment1] + Phosphatidylethanolamine (ditetradecanoyl, n-C14:0) [unknownCompartment1] -> H+ [unknownCompartment1] + Phosphatidylethanolamine (ditetradecanoyl, n-C14:0) [periplasm] + ADP [unknownCompartment1] + Phosphate [unknownCompartment1] | several | - | TMZ1T_RS03915 or TMZ1T_RS00345 | -
2-Acyl-sn-glycero-3-phosphoethanolamine (n-C18:1) transporter via facilitated diffusion (periplasm) | 2-Acyl-sn-glycero-3-phosphoethanolamine (n-C18:1) [periplasm] -> 2-Acyl-sn-glycero-3-phosphoethanolamine (n-C18:1) [unknownCompartment1] | several | - | TMZ1T_RS11150 | -
2-Acyl-sn-glycero-3-phosphatidate (n-C14:0) transporter via facilitated diffusion (periplasm) | 2-tetradecanoyl-sn-glycerol 3-phosphate [periplasm] -> 2-tetradecanoyl-sn-glycerol 3-phosphate [unknownCompartment1] | several | - | TMZ1T_RS11150 | -
2-Acyl-sn-glycero-3-phosphatidate (n-C16:0) transporter via facilitated diffusion (periplasm) | 2-hexadecanoyl-sn-glycerol 3-phosphate [periplasm] -> 2-hexadecanoyl-sn-glycerol 3-phosphate [unknownCompartment1] | several | - | TMZ1T_RS11150 | -
2-Acyl-sn-glycero-3-phosphatidate (n-C18:0) transporter via facilitated diffusion (periplasm) | 2-octadecanoyl-sn-glycerol 3-phosphate [periplasm] -> 2-octadecanoyl-sn-glycerol 3-phosphate [unknownCompartment1] | several | - | TMZ1T_RS11150 | -
2-Acyl-sn-glycero-3-phosphatidate (n-C14:1) transporter via facilitated diffusion (periplasm) | 2-tetradec-7-enoyl-sn-glycerol 3-phosphate [periplasm] -> 2-tetradec-7-enoyl-sn-glycerol 3-phosphate [unknownCompartment1] | several | - | TMZ1T_RS11150 | -
2-Acyl-sn-glycero-3-phosphoethanolamine (n-C14:0) transporter via facilitated diffusion (periplasm) | 2-Acyl-sn-glycero-3-phosphoethanolamine (n-C14:0) [periplasm] -> 2-Acyl-sn-glycero-3-phosphoethanolamine (n-C14:0) [unknownCompartment1] | several | - | TMZ1T_RS11150 | -
2-Acyl-sn-glycero-3-phosphoethanolamine (n-C16:0) transporter via facilitated diffusion (periplasm) | 2-Acyl-sn-glycero-3-phosphoethanolamine (n-C16:0) [periplasm] -> 2-Acyl-sn-glycero-3-phosphoethanolamine (n-C16:0) [unknownCompartment1] | several | - | TMZ1T_RS11150 | -
2-Acyl-sn-glycero-3-phosphoethanolamine (n-C18:0) transporter via facilitated diffusion (periplasm) | 2-Acyl-sn-glycero-3-phosphoethanolamine (n-C18:0) [periplasm] -> 2-Acyl-sn-glycero-3-phosphoethanolamine (n-C18:0) [unknownCompartment1] | several | - | TMZ1T_RS11150 | -
2-Acyl-sn-glycero-3-phosphoethanolamine (n-C14:1) transporter via facilitated diffusion (periplasm) | 2-Acyl-sn-glycero-3-phosphoethanolamine (n-C14:1) [periplasm] -> 2-Acyl-sn-glycero-3-phosphoethanolamine (n-C14:1) [unknownCompartment1] | several | - | TMZ1T_RS11150 | -
2-Acyl-sn-glycero-3-phosphoethanolamine (n-C16:1) transporter via facilitated diffusion (periplasm) | 2-Acyl-sn-glycero-3-phosphoethanolamine (n-C16:1) [periplasm] -> 2-Acyl-sn-glycero-3-phosphoethanolamine (n-C16:1) [unknownCompartment1] | several | - | TMZ1T_RS11150 | -
2-Acyl-sn-glycero-3-phosphatidate (n-C16:1) transporter via facilitated diffusion (periplasm) | 2-hexadec-9-enoyl-sn-glycerol 3-phosphate [periplasm] -> 2-hexadec-9-enoyl-sn-glycerol 3-phosphate [unknownCompartment1] | several | - | TMZ1T_RS11150 | -
2-Acyl-sn-glycero-3-phosphatidate (n-C18:1) transporter via facilitated diffusion (periplasm) | 2-octadec-11-enoyl-sn-glycerol 3-phosphate [periplasm] -> 2-octadec-11-enoyl-sn-glycerol 3-phosphate [unknownCompartment1] | several | - | TMZ1T_RS11150 | -
2-Acyl-sn-glycero-3-phosphoglycerol (n-C12:0) transporter via facilitated diffusion (periplasm) | 2-Acyl-sn-glycero-3-phosphoglycerol (n-C12:0) [periplasm] -> 2-Acyl-sn-glycero-3-phosphoglycerol (n-C12:0) [unknownCompartment1] | several | - | TMZ1T_RS11150 | -
Phosphatidate transport via ABC system (n-C14:1, periplasm) | 1,2-ditetradec-7-enoyl-sn-glycerol 3-phosphate [unknownCompartment1] + ATP [unknownCompartment1] + H2O [unknownCompartment1] -> H+ [unknownCompartment1] + ADP [unknownCompartment1] + Phosphate [unknownCompartment1] + 1,2-ditetradec-7-enoyl-sn-glycerol 3-phosphate [periplasm] | several | - | TMZ1T_RS03915 or TMZ1T_RS00345 | -
Phosphatidate transport via ABC system (n-C16:1, periplasm) | ATP [unknownCompartment1] + 1,2-dihexadec-9-enoyl-sn-glycerol 3-phosphate [unknownCompartment1] + H2O [unknownCompartment1] -> H+ [unknownCompartment1] + ADP [unknownCompartment1] + Phosphate [unknownCompartment1] + 1,2-dihexadec-9-enoyl-sn-glycerol 3-phosphate [periplasm] | several | - | TMZ1T_RS03915 or TMZ1T_RS00345 | -
Phosphatidate transport via ABC system (n-C18:0, periplasm) | ATP [unknownCompartment1] + H2O [unknownCompartment1] + 1,2-dioctadecanoyl-sn-glycerol 3-phosphate [unknownCompartment1] -> H+ [unknownCompartment1] + ADP [unknownCompartment1] + Phosphate [unknownCompartment1] + 1,2-dioctadecanoyl-sn-glycerol 3-phosphate [periplasm] | several | - | TMZ1T_RS03915 or TMZ1T_RS00345 | -
Phosphatidylethanolamine transport via ABC system (n-C12:0, periplasm) | ATP [unknownCompartment1] + Phosphatidylethanolamine (didodecanoyl, n-C12:0) [unknownCompartment1] + H2O [unknownCompartment1] -> H+ [unknownCompartment1] + ADP [unknownCompartment1] + Phosphatidylethanolamine (didodecanoyl, n-C12:0) [periplasm] + Phosphate [unknownCompartment1] | several | - | TMZ1T_RS18470 or TMZ1T_RS03915 or TMZ1T_RS00345 | -
Phosphatidylethanolamine transport via ABC system (n-C18:0, periplasm) | ATP [unknownCompartment1] + H2O [unknownCompartment1] + Phosphatidylethanolamine (dioctadecanoyl, n-C18:0) [unknownCompartment1] -> H+ [unknownCompartment1] + ADP [unknownCompartment1] + Phosphate [unknownCompartment1] + Phosphatidylethanolamine (dioctadecanoyl, n-C18:0) [periplasm] | several | - | TMZ1T_RS18470 or TMZ1T_RS03915 or TMZ1T_RS00345 | -
Thiol:disulfide reductase (DsbC) | Fused thiol:disulfide interchange protein (reduced) [unknownCompartment1] + Protein disulfide isomerase II (oxidized) [periplasm] -> Fused thiol:disulfide interchange protein (oxidized) [unknownCompartment1] + Protein disulfide isomerase II (reduced) [periplasm] | several | - | - | -
L-Cysteinylglycine (Cys-Gly) transport via ABC system (periplasm) | ATP [unknownCompartment1] + Cys Gly [periplasm] + H2O [unknownCompartment1] -> H+ [unknownCompartment1] + Cys Gly [unknownCompartment1] + ADP [unknownCompartment1] + Phosphate [unknownCompartment1] | several | - | TMZ1T_RS17175 and TMZ1T_RS17170 and TMZ1T_RS17165 and TMZ1T_RS17160 and TMZ1T_RS17155 | -
Phosphatidylethanolamine transport via ABC system (n-C18:1, periplasm) | ATP [unknownCompartment1] + Phosphatidylethanolamine (dioctadec-11-enoyl, n-C18:1) [unknownCompartment1] + H2O [unknownCompartment1] -> H+ [unknownCompartment1] + ADP [unknownCompartment1] + Phosphate [unknownCompartment1] + Phosphatidylethanolamine (dioctadec-11-enoyl, n-C18:1) [periplasm] | several | - | TMZ1T_RS18470 or TMZ1T_RS03915 or TMZ1T_RS00345 | -
1,2 diacylglycerol transport via flipping (periplasm to cytoplasm, n-C16:1) | 1,2-Diacyl-sn-glycerol (dihexadec-9-enoyl, n-C16:1) [periplasm] -> 1,2-Diacyl-sn-glycerol (dihexadec-9-enoyl, n-C16:1) [unknownCompartment1] | several | - | - | -
1,2 diacylglycerol transport via flipping (periplasm to cytoplasm, n-C18:1) | 1,2-Diacyl-sn-glycerol (dioctadec-11-enoyl, n-C18:1) [periplasm] -> 1,2-Diacyl-sn-glycerol (dioctadec-11-enoyl, n-C18:1) [unknownCompartment1] | several | - | - | -
Thiol:disulfide reductase (DsbG) | Fused thiol:disulfide interchange protein (reduced) [unknownCompartment1] + Periplasmic disulfide isomerase/thiol-disulphide oxidase (oxidized) [periplasm] -> Fused thiol:disulfide interchange protein (oxidized) [unknownCompartment1] + Periplasmic disulfide isomerase/thiol-disulphide oxidase (reduced) [periplasm] | several | - | TMZ1T_RS18970 | -
D-serine transport in via proton symport (periplasm) | H+ [periplasm] + D-Serine [periplasm] -> H+ [unknownCompartment1] + D-Serine [unknownCompartment1] | several | - | - | -
5-Dehydro-D-gluconate transport via proton symport, reversible (periplasm) | H+ [periplasm] + 5-Dehydro-D-gluconate [periplasm] <-> H+ [unknownCompartment1] + 5-Dehydro-D-gluconate [unknownCompartment1] | several | - | - | -
D-galactonate transport via proton symport (periplasm) | H+ [periplasm] + D-Galactonate [periplasm] -> H+ [unknownCompartment1] + D-Galactonate [unknownCompartment1] | several | - | - | -
Na+/Propionate symporter (periplasm) | Sodium [periplasm] + Propionate (n-C3:0) [periplasm] -> Propionate (n-C3:0) [unknownCompartment1] + Sodium [unknownCompartment1] | several | - | TMZ1T_RS06185 | -
D-Malate transport via proton symport (2 H) (periplasm) | 2 H+ [periplasm] + D-Malate [periplasm] -> 2 H+ [unknownCompartment1] + D-Malate [unknownCompartment1] | several | - | - | -
D-alanine transport in via proton symport (periplasm) | H+ [periplasm] + D-Alanine [periplasm] -> H+ [unknownCompartment1] + D-Alanine [unknownCompartment1] | several | - | - | -
Thymine transport out via proton antiport (periplasm) | H+ [periplasm] + Thymine [unknownCompartment1] -> H+ [unknownCompartment1] + Thymine [periplasm] | several | - | - | -
Ethanolamine transport in via proton symport | H+ [periplasm] + Ethanolamine [periplasm] -> H+ [unknownCompartment1] + Ethanolamine [unknownCompartment1] | several | - | - | -
Ethanol reversible transport via diffusion (periplasm) | Ethanol [periplasm] <-> Ethanol [unknownCompartment1] | several | - | - | -
Methanol reversible transport via diffusion (periplasm) | Methanol [periplasm] <-> Methanol [unknownCompartment1] | several | - | - | -
3-hydroxypropionate transport via proton symport (periplasm) | H+ [unknownCompartment1] + 3-Hydroxypropanoate [unknownCompartment1] -> H+ [periplasm] + 3-Hydroxypropanoate [periplasm] | several | - | - | -
Arbutin transport via PEP:Pyr PTS (periplasm) | Phosphoenolpyruvate [unknownCompartment1] + Arbutin [periplasm] -> Arbutin 6-phosphate [unknownCompartment1] + Pyruvate [unknownCompartment1] | several | - | - | -
Dimethyl sulfoxide transport via diffusion (periplasm) | Dimethyl sulfoxide [periplasm] <-> Dimethyl sulfoxide [unknownCompartment1] | several | - | - | -
D-tartrate transport via proton symport (3 H) (periplasm) | 3 H+ [periplasm] + D-tartrate [periplasm] -> 3 H+ [unknownCompartment1] + D-tartrate [unknownCompartment1] | several | - | - | -
Chitobiose transport via PEP:Pyr PTS (periplasm) | N,N'-diacetylchitobiose [periplasm] + Phosphoenolpyruvate [unknownCompartment1] -> Diacetylchitobiose-6-phosphate [unknownCompartment1] + Pyruvate [unknownCompartment1] | several | - | TMZ1T_RS02260 | -
Quinate transport (periplasm) | Quinate [periplasm] <-> Quinate [unknownCompartment1] | several | - | - | -
Sn-Glycerol 2-phosphate transport via ABC system (periplasm) | ATP [unknownCompartment1] + Glycerol 2-phosphate [periplasm] + H2O [unknownCompartment1] -> H+ [unknownCompartment1] + ADP [unknownCompartment1] + Phosphate [unknownCompartment1] + Glycerol 2-phosphate [unknownCompartment1] | several | - | TMZ1T_RS00345 or TMZ1T_RS00770 or TMZ1T_RS01815 or TMZ1T_RS02040 or TMZ1T_RS02605 or TMZ1T_RS02910 or TMZ1T_RS03020 or TMZ1T_RS04340 or TMZ1T_RS04410 or TMZ1T_RS04990 | -
2-Deoxy-D-glucose transport via PEP:Pyr PTS (periplasm) | Phosphoenolpyruvate [unknownCompartment1] + 2 Deoxy D glucose [periplasm] -> 2 Deoxy D glucose 6 phosphate [unknownCompartment1] + Pyruvate [unknownCompartment1] | several | - | TMZ1T_RS02260 | -
FAD transporter, periplasm | FAD [unknownCompartment1] -> FAD [periplasm] | several | - | - | -
4-hydroxybenzoate transport out via antiporter | H+ [periplasm] + 4-Hydroxybenzoate [unknownCompartment1] -> H+ [unknownCompartment1] + 4-Hydroxybenzoate [periplasm] | several | - | - | -
Uric acid transporter | H+ [periplasm] + Urate [periplasm] -> H+ [unknownCompartment1] + Urate [unknownCompartment1] | several | - | - | -
Methylpshophonic acid abc transporter | Methylphosphonic acid [periplasm] + ATP [unknownCompartment1] + H2O [unknownCompartment1] -> H+ [unknownCompartment1] + Methylphosphonic acid [unknownCompartment1] + ADP [unknownCompartment1] + Phosphate [unknownCompartment1] | several | - | TMZ1T_RS02040 or TMZ1T_RS03020 or TMZ1T_RS03310 or TMZ1T_RS04340 or TMZ1T_RS04370 or TMZ1T_RS04410 or TMZ1T_RS04965 or TMZ1T_RS04990 or TMZ1T_RS06525 | -
1-O-methyl-Beta-D-glucuronate transport via proton symport (periplasm) | H+ [periplasm] + 1-O-methyl-Beta-D-glucuronate [periplasm] -> 1-O-methyl-Beta-D-glucuronate [unknownCompartment1] + H+ [unknownCompartment1] | several | - | - | -
FMN transporter, periplasm | FMN [unknownCompartment1] -> FMN [periplasm] | several | - | - | -
Benzoate transport in via proton symport (periplasm) | H+ [periplasm] + Benzoate [periplasm] <-> H+ [unknownCompartment1] + Benzoate [unknownCompartment1] | several | - | TMZ1T_RS03140 | -
D-fructose transport via PEP:Pyr PTS | Phosphoenolpyruvate [unknownCompartment1] + D-Fructose [extracellular space] -> D-Fructose 1-phosphate [unknownCompartment1] + Pyruvate [unknownCompartment1] | several | - | TMZ1T_RS03435 or (TMZ1T_RS02260 and TMZ1T_RS02265 and TMZ1T_RS03435) | -
Phenylacetic acid transport via sodium symport MSF | Sodium [periplasm] + Phenylacetic acid [periplasm] <-> Phenylacetic acid [unknownCompartment1] + Sodium [unknownCompartment1] | several | - | TMZ1T_RS02695 or TMZ1T_RS06185 or TMZ1T_RS12630 or TMZ1T_RS16875 | -
Pentasulfonate transport via diffusion  extracellular to periplasm | Pentanesulfonate [extracellular space] <-> Pentanesulfonate [periplasm] | several | - | TMZ1T_RS00275 | -

Subsystem: Transport, Inner Membrane